Pathway: Glyoxylate and dicarboxylate metabolism - Synechococcus elongatus UTEX 2973
KEGG pathway syu00630
Organism: Synechococcus elongatus UTEX 2973 (Prokaryotes > Bacteria > Cyanobacteriota > Synechococcus)
Derived from the reference map by orthology, which does not show that the pathway is active here.
Class: Metabolism > Carbohydrate metabolism

## Photorespiration (module M00532, partly present)
1. D-Ribulose 1,5-bisphosphate => 2-Phosphoglycolate + 3-Phospho-D-glycerate. D-Ribulose 1,5-bisphosphate + Oxygen <=> 3-Phospho-D-glycerate + 2-Phosphoglycolate (R03140, EC 4.1.1.39). Catalysed by ribulose-bisphosphate carboxylase large chain: rbcL (M744_09460); ribulose-bisphosphate carboxylase small chain: M744_09455.
2. 2-Phosphoglycolate => Glycolate. 2-Phosphoglycolate + H2O <=> Glycolate + Orthophosphate (R01334, EC 3.1.3.18). Catalysed by phosphoglycolate phosphatase: M744_03105, M744_13325.
3. Glycolate + Oxygen <=> Glyoxylate + Hydrogen peroxide (R00475, EC 1.1.3.15). Catalysed by glycolate dehydrogenase FAD-linked subunit: M744_01640; glycolate dehydrogenase FAD-binding subunit: M744_07900; glycolate dehydrogenase iron-sulfur subunit: M744_07905.
4. Hydrogen peroxide => Oxygen. 2 Hydrogen peroxide <=> Oxygen + 2 H2O (R00009, EC 1.11.1.6). Catalysed by catalase: M744_14035.
5. From the product of step 3: Glyoxylate + L-Glutamate => 2-Oxoglutarate + Glycine. Glycine + 2-Oxoglutarate <=> Glyoxylate + L-Glutamate (R00372, EC 2.6.1.44). Catalysed by alanine-glyoxylate transaminase / serine-glyoxylate transaminase / serine-pyruvate transaminase: M744_05555.
- Alternative to step 5: Glyoxylate => Glycine. L-Alanine + Glyoxylate <=> Pyruvate + Glycine (R00369, EC 2.6.1.44). Catalysed by alanine-glyoxylate transaminase / serine-glyoxylate transaminase / serine-pyruvate transaminase: M744_05555.
6. Glycine => L-Serine. 5,10-Methylenetetrahydrofolate + Glycine + H2O <=> Tetrahydrofolate + L-Serine (R00945, EC 2.1.2.1). Catalysed by glycine hydroxymethyltransferase: glyA (M744_01610).
7. L-Serine + Glyoxylate <=> Hydroxypyruvate + Glycine (R00588, EC 2.6.1.45). Catalysed by alanine-glyoxylate transaminase / serine-glyoxylate transaminase / serine-pyruvate transaminase: M744_05555.
8. Hydroxypyruvate => D-Glycerate. Reaction R01388 or R01392. No gene is listed for this step.
9. D-Glycerate => 3-Phospho-D-glycerate. ATP + D-Glycerate <=> ADP + 3-Phospho-D-glycerate (R01514, EC 2.7.1.31). Catalysed by D-glycerate 3-kinase: M744_11720.
10. From the product of step 7: Glycine => Ammonia. Glycine + Tetrahydrofolate + NAD+ <=> 5,10-Methylenetetrahydrofolate + Ammonia + CO2 + NADH + H+ (R01221, EC 1.4.1.27). Catalysed by glycine cleavage system P protein (glycine dehydrogenase): M744_06160; dihydrolipoyl dehydrogenase: M744_10660; glycine cleavage system T protein (aminomethyltransferase): M744_04760; glycine cleavage system H protein: M744_06165.

## Further reactions
- Acetyl-CoA + Oxaloacetate <=> Citrate. Citrate + CoA <=> Acetyl-CoA + H2O + Oxaloacetate (R00351, EC 2.3.3.1). Catalysed by citrate synthase: M744_13780.
- Citrate <=> cis-Aconitate. Citrate <=> cis-Aconitate + H2O (R01325, EC 4.2.1.3). Catalysed by aconitate hydratase 2 / 2-methylisocitrate dehydratase: M744_12215.
- cis-Aconitate <=> Isocitrate. Isocitrate <=> cis-Aconitate + H2O (R01900, EC 4.2.1.3). Catalysed by aconitate hydratase 2 / 2-methylisocitrate dehydratase: M744_12215.
- Oxalate => Formate. Oxalate <=> Formate + CO2 (R00522, EC 4.1.1.2). Catalysed by oxalate decarboxylase: M744_04320.
- Glycolate => Glyoxylate. Glycolate + Acceptor <=> Glyoxylate + Reduced acceptor (R00476, EC 1.1.99.14). Catalysed by glycolate dehydrogenase FAD-linked subunit: M744_01640; glycolate dehydrogenase FAD-binding subunit: M744_07900; glycolate dehydrogenase iron-sulfur subunit: M744_07905.
- L-Glutamate => L-Glutamine. ATP + L-Glutamate + Ammonia <=> ADP + Orthophosphate + L-Glutamine (R00253, EC 6.3.1.2). Catalysed by glutamine synthetase: M744_02210, M744_05575, M744_04820.
- L-Glutamine + 2-Oxoglutarate => L-Glutamate. 2 L-Glutamate + 2 Oxidized ferredoxin <=> L-Glutamine + 2-Oxoglutarate + 2 Reduced ferredoxin + 2 H+ (R00021, EC 1.4.7.1). Catalysed by glutamate synthase (ferredoxin): M744_12285.
- Acetate => Acetyl-CoA. ATP + Acetate + CoA <=> AMP + Diphosphate + Acetyl-CoA (R00235, EC 6.2.1.1). Catalysed by acetyl-CoA synthetase: M744_09855.
- 4-Hydroxy-2-oxoglutarate <=> Pyruvate + Glyoxylate (R00470, EC 4.1.3.42). Catalysed by 2-dehydro-3-deoxyphosphogluconate aldolase / (4S)-4-hydroxy-2-oxoglutarate aldolase: M744_03010.
- N-Formylderivatives => Formate. 10-Formyltetrahydrofolate + H2O <=> Formate + Tetrahydrofolate (R00944, EC 3.5.1.10). Catalysed by formyltetrahydrofolate deformylase: M744_11655.

## Modules complete in this genome
- Glycine cleavage system (M00621)
